NP_bin_49_pep (JianfengLiu1/Biohydrogen_GEMs_iMeta): Transport, Outer Membrane Porin
Organism: an organism or community that the file does not name
9 reactions.
The model file names no subsystems; reactions are grouped by the subsystem or pathway that their identifiers have in BiGG, VMH, KEGG or MetaCyc, so a group may be only a fragment of its pathway.

1. CO2 transport via diffusion (extracellular to periplasm) (CO2tex)
   CO2 [extracellular space] <-> CO2 [periplasm]
   Genes: none (spontaneous)
   MetaNetX MNXR96810

2. Hydrogen peroxide transport via diffusion (external) (H2O2tex)
   Hydrogen peroxide [extracellular space] <-> Hydrogen peroxide [periplasm]
   Genes: none (spontaneous)
   MetaNetX MNXR98640

3. H2O transport via diffusion (extracellular to periplasm) (H2Otex)
   H2O [extracellular space] <-> H2O [periplasm]
   Genes: none (spontaneous)
   Rhea 29667, 29668; MetaNetX MNXR98641

4. Oxygen transport via diffusion (extracellular to periplasm) (O2tex)
   O2 [extracellular space] <-> O2 [periplasm]
   Genes: none (spontaneous)
   MetaNetX MNXR102090

Boundary reactions, extracellular space, both ways: L-alanine-D-glutamate-meso-2,6-diaminoheptanedioate; N-Acetyl-D-glucosamine(anhydrous)N-Acetylmuramic acid; Cadmium; L-alanine-L-glutamate; L-Prolinylglycine.